NP_bin_35_pep (JianfengLiu1/Biohydrogen_GEMs_iMeta): Citric Acid Cycle
Organism: an organism or community that the file does not name
7 reactions and 6 genes.
The model file names no subsystems; reactions are grouped by the subsystem or pathway that their identifiers have in BiGG, VMH, KEGG or MetaCyc, so a group may be only a fragment of its pathway.

- Acetyl-CoA + H2O + Oxaloacetate → Citrate + CoA + H+ in the cytosol. Citrate synthase (EC 2.3.3.1, 2.3.3.16, 2.3.3.3), encoded by NP_bin_35_GM001737.
- Citrate ⇌ Isocitrate in the cytosol. Aconitate hydratase (EC 4.2.1.3), encoded by NP_bin_35_GM002360.
- Cis-Aconitate + H2O ⇌ Isocitrate in the cytosol. Aconitase (half-reaction B, Isocitrate hydro-lyase) (EC 4.2.1.3), encoded by NP_bin_35_GM002360.
- Isocitrate + NADP+ ⇌ 2-Oxoglutarate + CO2 + NADPH in the cytosol. Isocitrate dehydrogenase (NADP) (EC 1.1.1.42), encoded by NP_bin_35_GM000104.
- 2-Oxoglutarate + CoA + NAD+ → CO2 + NADH + Succinyl-CoA in the cytosol. 2-Oxogluterate dehydrogenase (EC 1.2.1.52, 1.2.4.2, 1.8.1.4, 2.3.1.61), encoded by NP_bin_35_GM000431.
- Citrate ⇌ Cis-Aconitate + H2O in the cytosol. Aconitase (half-reaction A, Citrate hydro-lyase) (EC 4.2.1.3), encoded by NP_bin_35_GM002360.
- Fumarate + H2O ⇌ L-Malate in the cytosol. Fumarase (EC 4.2.1.2), encoded by NP_bin_35_GM000932 and NP_bin_35_GM001450.